Plant polysaccharide degradation in Limosilactobacillus reuteri CF48-3A
Subsystem of Lactobacillus_reuteri_CF48_3A_ (opencobra/cobratoolbox), a genome-scale metabolic model of Limosilactobacillus reuteri CF48-3A. It holds 5 reactions and 2 genes.

1. Alpha-galactosidase (EC 3.2.1.22) (MANA4)
   H2O + mannotriose (beta-1,4) ⇌ D-Galactose + Melibiose  (cytosol)
   Genes: 525341.3.peg.1620

2. a-galactosidase (stachyose) (STYSGH)
   H2O + Stachyose ⇌ D-Galactose + Raffinose  (cytosol)
   Genes: 525341.3.peg.1620

3. Raffinose galactohydrolase (RAFGH), EC 3.2.1, 3.2.1.22
   H2O + Raffinose → D-Galactose + Sucrose  (cytosol)
   Genes: 525341.3.peg.1620

4. sucrose hydrolyzing enzyme (SUCR), EC 2.4.1.10, 2.4.1.4, 2.4.1.9
   H2O + Sucrose → D-Fructose + D-glucose  (cytosol)
   Genes: 525341.3.peg.286

5. a-galactosidase (melibiose) (GALS3), EC 3.2.1.22
   H2O + Melibiose → D-Galactose + D-glucose  (cytosol)
   Genes: 525341.3.peg.1620